BiGGr 562_46712: Inorganic Ion Transport and Metabolism
Organism: Escherichia coli (genome 562.46712)
68 reactions and 68 genes.
The model file names no subsystems; reactions are grouped by the subsystem or pathway that their identifiers have in BiGG, VMH, KEGG or MetaCyc, so a group may be only a fragment of its pathway.

1. sulfate transport via ABC system (periplasm) (SULabcpp), EC 3.6.3.25
   ATP(4-) [cytosol] + H2O [cytosol] + sulfate [periplasm] → ADP(3-) [cytosol] + hydron [cytosol] + phosphate [cytosol] + sulfate [cytosol]
   Genes: (HACGFLCL_01417 and HACGFLCL_01416 and HACGFLCL_01418 and HACGFLCL_01415) or (HACGFLCL_03985 and HACGFLCL_03984 and HACGFLCL_03986) or (HACGFLCL_01418 and HACGFLCL_01417 and HACGFLCL_01416 and HACGFLCL_05328)

2. nitrite transport in via proton symport, reversible (periplasm) (NO2t2rpp)
   hydron [periplasm] + nitrite [periplasm] ⇌ hydron [cytosol] + nitrite [cytosol]
   Genes: HACGFLCL_03146 or HACGFLCL_00464

3. chloride transport out via proton antiport (2:1) (periplasm) (CLt3_2pp)
   2 chloride [periplasm] + hydron [cytosol] → 2 chloride [cytosol] + hydron [periplasm]
   Genes: HACGFLCL_04667

4. potassium transport in via proton symport (periplasm) (Kt2pp)
   hydron [periplasm] + potassium(1+) [periplasm] → hydron [cytosol] + potassium(1+) [cytosol]
   Genes: (HACGFLCL_05403 and HACGFLCL_03013 and HACGFLCL_00529) or HACGFLCL_03121 or HACGFLCL_05504

5. selenate glutathione reductase (SELGTHR)
   4 glutathionate(1-) + 2 hydron + selenite(2-) → selenodiglutathione(2-) + glutathione disulfide(2-) + 3 H2O  (cytosol)

6. selenate glutathione reductase II (SELGTHR2)
   selenodiglutathione(2-) + hydron + NADPH(4-) → glutathioselenol(1-) + glutathionate(1-) + NADP(3-)  (cytosol)

7. selenate glutathione reductase III (SELGTHR3)
   glutathioselenol(1-) + NADPH(4-) → glutathionate(1-) + NADP(3-) + selanide  (cytosol)

8. arsenate reductase (ASR), EC 1.20.4.1
   arsenate(3-) + 2 glutathionate(1-) → arsenite(3-) + glutathione disulfide(2-) + H2O  (cytosol)
   Genes: HACGFLCL_01351

9. magnesium (Mg+2) transport in/out via proton antiport (periplasm) (MG2t3_2pp)
   2 hydron [cytosol] + magnesium(2+) [periplasm] ⇌ 2 hydron [periplasm] + magnesium(2+) [cytosol]

10. aerobactin secretion (to periplasm) (ARBTNtpp)
   aerobactinate(3-) [cytosol] + hydron [periplasm] → aerobactinate(3-) [periplasm] + hydron [cytosol]

11. enterochelin transport (secretion periplasm) (FEENTERtex)
   enterobactin [periplasm] + hydron [periplasm] → enterobactin [extracellular space] + hydron [cytosol]
   Genes: HACGFLCL_00774

12. ferroxidase (FEROpp), EC 1.16.3.1
   4 iron(2+) + 4 hydron + dioxygen → 4 iron(3+) + 2 H2O  (periplasm)
   Genes: HACGFLCL_04699 or HACGFLCL_00495

13. iron (III) transport via ABC system (periplasm to cytoplasm) (FE3abcpp), EC 3.6.3.30
   ATP(4-) [cytosol] + iron(3+) [periplasm] + H2O [cytosol] → ADP(3-) [cytosol] + iron(3+) [cytosol] + hydron [cytosol] + phosphate [cytosol]

14. cadmium (Cd+2) transport out via proton antiport (periplasm) (CD2t3pp)
   cadmium(2+) [cytosol] + hydron [periplasm] → cadmium(2+) [periplasm] + hydron [cytosol]
   Genes: HACGFLCL_05330 or HACGFLCL_03997

15. cadmium (+2) transport in via permease (no H+) (CD2tpp)
   cadmium(2+) [periplasm] → cadmium(2+) [cytosol]
   Genes: HACGFLCL_00770

16. Cadmium (Cd+2) ABC transporter (periplasm) (CD2abcpp), EC 3.6.3.3, 3.6.3.46
   ATP(4-) [cytosol] + cadmium(2+) [cytosol] + H2O [cytosol] → ADP(3-) [cytosol] + cadmium(2+) [periplasm] + hydron [cytosol] + phosphate [cytosol]
   Genes: HACGFLCL_00364

17. iron (II) transport in via proton symport (periplasm) (FE2t2pp)
   iron(2+) [periplasm] + hydron [periplasm] → iron(2+) [cytosol] + hydron [cytosol]
   Genes: HACGFLCL_01446

18. iron (Fe+2) transport out via proton antiport (periplasm) (FE2t3pp)
   iron(2+) [cytosol] + hydron [periplasm] → iron(2+) [periplasm] + hydron [cytosol]
   Genes: HACGFLCL_05330

19. iron (II) transport via ABC system (periplasm) (FE2abcpp)
   ATP(4-) [cytosol] + iron(2+) [periplasm] + H2O [cytosol] → ADP(3-) [cytosol] + iron(2+) [cytosol] + hydron [cytosol] + phosphate [cytosol]
   Genes: HACGFLCL_00430

20. iron (+2) transport in via permease (no H+) (FE2tpp)
   iron(2+) [periplasm] → iron(2+) [cytosol]
   Genes: HACGFLCL_00770

21. sodium proton antiporter (H:NA is 1.5) (periplasm) (NAt3_1p5pp)
   3 hydron [periplasm] + 2 sodium(1+) [cytosol] → 3 hydron [cytosol] + 2 sodium(1+) [periplasm]
   Genes: HACGFLCL_03182

22. calcium / sodium antiporter (1:1) (CAt6pp)
   calcium(2+) [cytosol] + sodium(1+) [periplasm] ⇌ calcium(2+) [periplasm] + sodium(1+) [cytosol]
   Genes: HACGFLCL_00617

23. sodium proton antiporter (H:NA is 2) (periplasm) (NAt3_2pp)
   2 hydron [periplasm] + sodium(1+) [cytosol] → 2 hydron [cytosol] + sodium(1+) [periplasm]
   Genes: HACGFLCL_04805

24. sodium transport out via proton antiport (cytoplasm to periplasm) (NAt3pp)
   hydron [periplasm] + sodium(1+) [cytosol] → hydron [cytosol] + sodium(1+) [periplasm]
   Genes: HACGFLCL_03855 or HACGFLCL_03154

25. zinc (Zn+2) transport out via proton antiport (periplasm) (ZN2t3pp)
   hydron [periplasm] + zinc(2+) [cytosol] → hydron [cytosol] + zinc(2+) [periplasm]
   Genes: HACGFLCL_05330 or HACGFLCL_03997

26. zinc (Zn+2) transport via ABC system (periplasm) (ZNabcpp), EC 3.6.3.5
   ATP(4-) [cytosol] + H2O [cytosol] + zinc(2+) [periplasm] → ADP(3-) [cytosol] + hydron [cytosol] + phosphate [cytosol] + zinc(2+) [cytosol]
   Genes: HACGFLCL_02302 and HACGFLCL_02303 and HACGFLCL_02304

27. Zinc (Zn+2) ABC transporter, efflux (periplasm) (ZN2abcpp), EC 3.6.3.5
   ATP(4-) [cytosol] + H2O [cytosol] + zinc(2+) [cytosol] → ADP(3-) [cytosol] + hydron [cytosol] + phosphate [cytosol] + zinc(2+) [periplasm]
   Genes: HACGFLCL_00364

28. zinc transport in via permease (no H+) (ZN2tpp)
   zinc(2+) [periplasm] → zinc(2+) [cytosol]
   Genes: HACGFLCL_00770

29. potassium transport out via proton antiport (periplasm) (Kt3pp)
   hydron [periplasm] + potassium(1+) [cytosol] → hydron [cytosol] + potassium(1+) [periplasm]
   Genes: HACGFLCL_00481 or HACGFLCL_04773 or HACGFLCL_03154 or HACGFLCL_03855

30. Potassium ABC transporter (periplasm) (Kabcpp), EC 3.6.3.10, 3.6.3.12
   ATP(4-) [cytosol] + H2O [cytosol] + potassium(1+) [periplasm] → ADP(3-) [cytosol] + hydron [cytosol] + potassium(1+) [cytosol] + phosphate [cytosol]
   Genes: HACGFLCL_04056 and HACGFLCL_04057 and HACGFLCL_04058

31. mercury (Hg+2) transport out via proton antiport (periplasm) (HG2t3pp)
   hydron [periplasm] + mercury(2+) [cytosol] → hydron [cytosol] + mercury(2+) [periplasm]
   Genes: HACGFLCL_05330

32. sulfate transport in via proton symport (periplasm to cytoplasm) (SO4t2pp)
   hydron [periplasm] + sulfate [periplasm] → hydron [cytosol] + sulfate [cytosol]
   Genes: HACGFLCL_01426

33. Cuprous Oxidase (Cu+1) (CU1Opp), EC 1.16.3
   4 copper(1+) + 4 hydron + dioxygen → 4 copper(2+) + 2 H2O  (periplasm)
   Genes: HACGFLCL_04699

34. copper transport in via permease (no H+) (CU2tpp)
   copper(2+) [periplasm] → copper(2+) [cytosol]
   Genes: HACGFLCL_00770

35. Copper (Cu+2) ABC transporter (periplasm) (CU2abcpp), EC 3.6.3, 3.6.3.4
   ATP(4-) [cytosol] + copper(2+) [cytosol] + H2O [cytosol] → ADP(3-) [cytosol] + copper(2+) [periplasm] + hydron [cytosol] + phosphate [cytosol]
   Genes: HACGFLCL_00364

36. cobalt (Co+2) transport out via proton antiport (periplasm) (COBALT2t3pp)
   cobalt(2+) [cytosol] + hydron [periplasm] → cobalt(2+) [periplasm] + hydron [cytosol]
   Genes: HACGFLCL_03997 or HACGFLCL_05330

37. cobalt transport in via permease (no H+) (COBALT2tpp)
   cobalt(2+) [periplasm] → cobalt(2+) [cytosol]
   Genes: HACGFLCL_00770 or HACGFLCL_05435

38. Cobalt (Co+2) ABC transporter (periplasm) (COBALT2abcpp)
   ATP(4-) [cytosol] + cobalt(2+) [cytosol] + H2O [cytosol] → ADP(3-) [cytosol] + cobalt(2+) [periplasm] + hydron [cytosol] + phosphate [cytosol]
   Genes: HACGFLCL_00364

39. calcium (Ca+2) transport out via proton antiport (periplasm) (CA2t3pp)
   calcium(2+) [cytosol] + hydron [periplasm] → calcium(2+) [periplasm] + hydron [cytosol]
   Genes: HACGFLCL_03154

40. nickle (Ni+2) transport out via proton antiport (periplasm) (NI2t3pp)
   hydron [periplasm] + nickel(2+) [cytosol] → hydron [cytosol] + nickel(2+) [periplasm]
   Genes: HACGFLCL_05330 or HACGFLCL_03997

41. nickel transport via ABC system (uptake, periplasm) (NI2uabcpp), EC 3.6.3.24
   ATP(4-) [cytosol] + H2O [cytosol] + nickel(2+) [periplasm] → ADP(3-) [cytosol] + hydron [cytosol] + nickel(2+) [cytosol] + phosphate [cytosol]
   Genes: (HACGFLCL_00335 and HACGFLCL_00339 and HACGFLCL_00336 and HACGFLCL_00338 and HACGFLCL_00337) or HACGFLCL_04967

42. Nickle (Ni+2) ABC transporter (periplasm) (NI2abcpp), EC 3.6.3.24
   ATP(4-) [cytosol] + H2O [cytosol] + nickel(2+) [cytosol] → ADP(3-) [cytosol] + hydron [cytosol] + nickel(2+) [periplasm] + phosphate [cytosol]
   Genes: HACGFLCL_00364

43. nickel (+2) transport in via permease (no H+) (NI2tpp)
   nickel(2+) [periplasm] → nickel(2+) [cytosol]
   Genes: HACGFLCL_05435

44. manganese (Mn+2) transport out via proton antiport (periplasm) (MN2t3pp)
   hydron [periplasm] + manganese(2+) [cytosol] → hydron [cytosol] + manganese(2+) [periplasm]
   Genes: HACGFLCL_05330 or HACGFLCL_03997

45. manganese transport in via permease (no H+) (MN2tpp)
   manganese(2+) [periplasm] → manganese(2+) [cytosol]
   Genes: HACGFLCL_00770

46. phosphate reversible transport via symport (periplasm) (PIt2rpp)
   hydron [periplasm] + phosphate [periplasm] → hydron [cytosol] + phosphate [cytosol]
   Genes: HACGFLCL_00317 or HACGFLCL_00822

47. nitrate transport in via nitrite antiport (periplasm) (NO3t7pp)
   nitrite [cytosol] + nitrate [periplasm] → nitrite [periplasm] + nitrate [cytosol]
   Genes: HACGFLCL_03146 or HACGFLCL_02874

48. Enterochelin Esterase (ENTERES), EC 3.1.1
   enterobactin + 3 H2O → 3 N-(2,3-dihydroxybenzoyl)-L-serinate + 3 hydron  (cytosol)
   Genes: HACGFLCL_04166

49. Copper (Cu +1) ABC transporter (periplasm) (CU1abcpp), EC 3.6.3.54
   ATP(4-) [cytosol] + copper(1+) [cytosol] + H2O [cytosol] → ADP(3-) [cytosol] + copper(1+) [periplasm] + hydron [cytosol] + phosphate [cytosol]
   Genes: HACGFLCL_04255

50. Mercury (Hg+2) ABC transporter (periplasm) (HG2abcpp)
   ATP(4-) [cytosol] + H2O [cytosol] + mercury(2+) [cytosol] → ADP(3-) [cytosol] + hydron [cytosol] + mercury(2+) [periplasm] + phosphate [cytosol]
   Genes: HACGFLCL_00364

51. silver transport out via proton antiport (AGt3)
   silver(1+) [cytosol] + hydron [extracellular space] → silver(1+) [extracellular space] + hydron [cytosol]
   Genes: HACGFLCL_04180 and HACGFLCL_04178 and HACGFLCL_04179 and HACGFLCL_04177

52. ammonia reversible transport (periplasm) (NH4tpp)
   ammonium [periplasm] ⇌ ammonium [cytosol]
   Genes: HACGFLCL_04288

53. phosphate transport via ABC system (uptake, periplasm) (PIuabcpp), EC 3.6.3.27
   ATP(4-) [cytosol] + H2O [cytosol] + phosphate [periplasm] → ADP(3-) [cytosol] + hydron [cytosol] + 2 phosphate [cytosol]
   Genes: HACGFLCL_00022 and HACGFLCL_00020 and HACGFLCL_00019 and HACGFLCL_00021

54. tungstate transport via ABC system (periplasm) (TUNGSabcpp), EC 3.6.3.55
   ATP(4-) [cytosol] + H2O [cytosol] + tungstate [periplasm] → ADP(3-) [cytosol] + hydron [cytosol] + phosphate [cytosol] + tungstate [cytosol]
   Genes: HACGFLCL_03985 and HACGFLCL_03984 and HACGFLCL_03986

55. molybdate transport via ABC system (periplasm) (MOBDabcpp), EC 3.6.3.29
   ATP(4-) [cytosol] + H2O [cytosol] + molybdate [periplasm] → ADP(3-) [cytosol] + hydron [cytosol] + molybdate [cytosol] + phosphate [cytosol]
   Genes: (HACGFLCL_03985 and HACGFLCL_03984 and HACGFLCL_03986) or (HACGFLCL_01418 and HACGFLCL_01417 and HACGFLCL_01416 and HACGFLCL_05328) or (HACGFLCL_01415 and HACGFLCL_01418 and HACGFLCL_01417 and HACGFLCL_01416)

56. Magnesium (Mg+2) ABC transporter (ubtake, periplasm) (MG2uabcpp), EC 3.6.3.2
   ATP(4-) [cytosol] + H2O [cytosol] + magnesium(2+) [periplasm] → ADP(3-) [cytosol] + hydron [cytosol] + magnesium(2+) [cytosol] + phosphate [cytosol]
   Genes: HACGFLCL_04967

57. magnesium (+2) transport in via diffusion (MG2tpp)
   magnesium(2+) [periplasm] → magnesium(2+) [cytosol]
   Genes: HACGFLCL_05435

58. selenatenate transport via ABC system (periplasm) (SELabcpp)
   ATP(4-) [cytosol] + H2O [cytosol] + selenate [periplasm] → ADP(3-) [cytosol] + hydron [cytosol] + phosphate [cytosol] + selenate [cytosol]
   Genes: (HACGFLCL_01417 and HACGFLCL_01418 and HACGFLCL_01415 and HACGFLCL_01416) or (HACGFLCL_01417 and HACGFLCL_01418 and HACGFLCL_05328 and HACGFLCL_01416)

59. selenate reductase (SELR)
   menaquinol-8 + selenate → H2O + menaquinone-8 + selenite(2-)  (cytosol)
   Genes: HACGFLCL_02584 and HACGFLCL_02583 and HACGFLCL_02585 and HACGFLCL_02586

60. chloride ion transport in via diffusion (periplasm) (CLtipp)
   chloride [periplasm] → chloride [cytosol]
   Genes: HACGFLCL_02581

61. phosphate export via facillated diffusion (periplasm) (PItpp)
   phosphate [cytosol] → phosphate [periplasm]
   Genes: HACGFLCL_05218

62. aminoalkylphosphonate N-acetyltransferase (AMPNTAT)
   acetyl-CoA(4-) + (aminomethyl)phosphonate(1-) → (acetamidomethyl)phosphonate(1-) + coenzyme A(4-)  (cytosol)
   Genes: HACGFLCL_05117

63. selenite ABC transporter (periplasm) (SLNTabcpp)
   ATP(4-) [cytosol] + H2O [cytosol] + selenite(2-) [periplasm] → ADP(3-) [cytosol] + hydron [cytosol] + phosphate [cytosol] + selenite(2-) [cytosol]
   Genes: (HACGFLCL_01417 and HACGFLCL_01418 and HACGFLCL_01415 and HACGFLCL_01416) or (HACGFLCL_01417 and HACGFLCL_01418 and HACGFLCL_05328 and HACGFLCL_01416)

64. o2 transport via diffusion (periplasm) (O2tpp)
   dioxygen [periplasm] ⇌ dioxygen [cytosol]
   Genes: none (spontaneous)

65. Hydrogen sulfide oxidation (H2SO)
   hydrogen sulfide + 2 dioxygen → 2 hydron + sulfate  (cytosol)

66. NO transport (diffusion) (NOtpp)
   nitric oxide [periplasm] ⇌ nitric oxide [cytosol]
   Genes: none (spontaneous)

67. nitrious oxide transport (diffusion) (N2Otpp)
   dinitrogen oxide [periplasm] ⇌ dinitrogen oxide [cytosol]
   Genes: none (spontaneous)

68. SO2 transport via diffusion (periplasm) (SO2tpp)
   sulfur dioxide [periplasm] ⇌ sulfur dioxide [cytosol]
   Genes: none (spontaneous)